creinhardtii_no_underscores (svooss/iSO1949_N_oceanica-GEM): Propanoate metabolism
Organism: Chlamydomonas reinhardtii
21 reactions and 17 genes.

- 1-Aminocyclopropane-1-carboxylate + H2O <=> 2-Oxobutanoate + Ammonium in the chloroplast. 1-aminocyclopropane-1-carboxylate aminohydrolase (isomerizing), chloroplast (EC 3.5.99.7), encoded by Cre07.g319320.t1.1 or Cre07.g319400.t1.2.
- 2-Oxobutanoate + CoA => Propanoyl-CoA + Formate in the chloroplast. propanoyl-CoA:formate C-propanoyltransferase, chloroplast (EC 2.3.1, 2.3.1.54), encoded by Cre01.g044800.t1.2.
- 1-Aminocyclopropane-1-carboxylate + H2O <=> 2-Oxobutanoate + Ammonium in the mitochondria. 1-aminocyclopropane-1-carboxylate aminohydrolase (isomerizing), mitochondria (EC 3.5.99.7), encoded by Cre07.g319320.t1.1 or Cre07.g319400.t1.2.
- 2-Oxobutanoate + CoA => Propanoyl-CoA + Formate in the mitochondria. propanoyl-CoA:formate C-propanoyltransferase, mitochondria (EC 2.3.1, 2.3.1.54), encoded by Cre01.g044800.t1.2.
- Propionyladenylate + CoA <=> AMP + Propanoyl-CoA + H+ in the mitochondria. propionyladenylate:CoA propionyltransferase, encoded by Cre07.g353450.t1.2.
- ATP + Propionate (n-C3:0) <=> Diphosphate + Propionyladenylate in the mitochondria. ATP:propanoate adenyltransferase, encoded by Cre07.g353450.t1.2.
- ATP + Propionate (n-C3:0) <=> ADP + Propanoyl phosphate in the chloroplast. ATP:propanoate phosphotransferase, chloroplast (EC 2.7.2.15), encoded by Cre17.g709850.t1.2 or Cre09.g396700.t1.2.
- Propanoyl phosphate + CoA => Propanoyl-CoA + Phosphate in the chloroplast. propanoyl-CoA:phosphate propanoyltransferase, chloroplast (EC 2.3.1.222, 2.3.1.8), encoded by Cre17.g699000.t1.2 or Cre17.g699000.t2.1 or Cre09.g396650.t1.2.
- ATP + Propionate (n-C3:0) <=> ADP + Propanoyl phosphate in the mitochondria. ATP:propanoate phosphotransferase, mitochondria (EC 2.7.2.15), encoded by Cre17.g709850.t1.2 or Cre09.g396700.t1.2.
- Propanoyl phosphate + CoA => Propanoyl-CoA + Phosphate in the mitochondria. propanoyl-CoA:phosphate propanoyltransferase, mitochondria (EC 2.3.1.222, 2.3.1.8), encoded by Cre17.g699000.t1.2 or Cre17.g699000.t2.1 or Cre09.g396650.t1.2.
- 3-Hydroxypropionyl-CoA <=> Propenoyl-CoA + H2O in the mitochondria. 3-Hydroxypropionyl-CoA hydro-lyase, mitochondria, encoded by Cre10.g463150.t1.1 or Cre16.g695050.t1.2 or Cre03.g190850.t1.2.
- Malonyl-CoA + NADPH + H+ <=> 3-oxopropionyl-CoA + NADP+ + H2O in the cytosol. 3-oxopropionyl-CoA:NAD+ oxidoreductase, no gene assigned.
- 3-oxopropionyl-CoA + NADPH + H+ <=> 3-Hydroxypropionyl-CoA + NADP+ in the cytosol. 3-hydroxypropionyl-CoA:NADP+ oxidoreductase, no gene assigned.
- 3-Hydroxypropionyl-CoA <=> Propenoyl-CoA + H2O in the cytosol. 3-Hydroxypropionyl-CoA hydro-lyase (EC 4.2.1.116, 4.2.1.17), encoded by Cre16.g695050.t1.2 or Cre02.g091850.t1.2.
- Propanoyl-CoA + NADP+ <=> Propenoyl-CoA + NADPH + H+ in the cytosol. propanoyl-CoA:NADP+ 2-oxidoreductase (EC 1.3.1.-, 1.3.1.84), no gene assigned.
- 3-Hydroxypropionyl-CoA + H2O => 3-Hydroxypropanoate + CoA + H+ in the cytosol. 3-hydroxyisobutyryl-CoA hydrolase, encoded by Cre06.g278215.t1.1.
- Propanoyl-CoA + NADP+ <=> Propenoyl-CoA + NADPH + H+ in the nucleus. propanoyl-CoA:NADP+ 2-oxidoreductase, nucleus (EC 1.3.1.-, 1.3.1.84), no gene assigned.
- Malonyl-CoA => Acetyl-CoA + CO2 in the cytosol. malonyl-CoA decarboxylase (EC 4.1.1.9), encoded by Cre02.g145200.t1.1.
- ATP + Propionate (n-C3:0) + CoA => AMP + Diphosphate + Propanoyl-CoA in the cytosol. Propanoate:CoA ligase (AMP-forming), cytosol, encoded by Cre01.g071662.t1.1.
- ATP + Propionate (n-C3:0) + CoA => AMP + Diphosphate + Propanoyl-CoA + H+ in the chloroplast. Propanoate:CoA ligase (AMP-forming), chloroplast (EC 6.2.1.17), encoded by Cre01.g055408.t1.1.
- ATP + Propionate (n-C3:0) + CoA => AMP + Diphosphate + Propanoyl-CoA + H+ in the mitochondria. Propanoate:CoA ligase (AMP-forming), mitochondria (EC 6.2.1.17), encoded by Cre07.g353450.t1.2.